blankName (saracardoso/Metabolic_Models): Histidine metabolism
Organism: Homo sapiens
15 reactions and 45 genes.

1. MAR04658, EC 2.1.2.5
   5-formiminotetrahydrofolate + glutamate => H+ + N-formimino-L-glutamate + THF  (cytosol)
   Genes: FTCD
   Evidence: PMID 10773664, 13672973, 14697341, 15272307, 7050870, 9677387 Closed in the default model.

2. Formation of homocarnosine (MAR04606), EC 6.3.2.11
   4-aminobutyrate + ATP + histidine => AMP + H+ + homocarnosine + PPi  (cytosol)
   Genes: CARNS1
   Evidence: PMID 448355, 487087

3. Hydrolysis of homocarnosine (MAR04607), EC 3.4.13.18, 3.4.13.20
   H2O + homocarnosine => 4-aminobutyrate + histidine  (cytosol)
   Genes: CNDP2 or CNDP1
   Evidence: PMID 2334521, 4026801

4. MAR04428, EC 4.1.1.22, 4.1.1.28
   H+ + histidine => CO2 + histamine  (cytosol)
   Genes: DDC or HDC
   Evidence: PMID 11513473, 6778871 Closed in the default model.

5. MAR04429, EC 2.1.1.8
   histamine + SAM => H+ + N-methylhistamine + SAH  (cytosol)
   Genes: HNMT

6. MAR04430, EC 1.4.3.4
   H2O + N-methylhistamine + O2 => H+ + H2O2 + methylimidazole-acetaldehyde + NH3  (cytosol)
   Genes: AOC1 or MAOB or AOC3 or AOC2 or MAOA

7. MAR04431, EC 1.2.1.5
   H2O + methylimidazole-acetaldehyde + NAD+ => 2 H+ + methylimidazoleacetic acid + NADH  (cytosol)
   Genes: ALDH3B1 or ALDH3A1 or ALDH3B2 or ALDH1A3

8. MAR08783, EC 1.4.3.6, 1.4.3.21, 1.4.3.22
   H2O + histamine + O2 => H+ + H2O2 + imidazole-4-acetaldehyde + NH3  (cytosol)
   Genes: AOC1 or AOC3 or AOC2

9. MAR08784, EC 1.2.1.3
   H2O + imidazole-4-acetaldehyde + NAD+ => 2 H+ + imidazole-4-acetate + NADH  (cytosol)
   Genes: ALDH3A2 or ALDH2 or ALDH1B1 or ALDH9A1 or ALDH7A1

10. MAR04437, EC 4.3.1.3
   histidine => H+ + NH3 + urocanate  (cytosol)
   Genes: HAL
   Evidence: PMID 9432011

11. MAR04712, EC 4.2.1.49
   H2O + urocanate => 4-imidazolone-5-propanoate  (cytosol)
   Genes: UROC1
   Evidence: PMID 14702039 Closed in the default model.

12. MAR04660, EC 3.5.2.7
   4-imidazolone-5-propanoate + H2O => H+ + N-formimino-L-glutamate  (cytosol)
   Genes: AMDHD1
   Evidence: PMID 13739526, 13914653 Closed in the default model.

13. Formation of Methyl-Histidine (MAR09939), EC 2.1.1.-
   histidine + SAM <=> H+ + SAH + 3-Methylhistidine  (cytosol)
   Evidence: PMID 21962087

14. MAR05338, EC 2.3.1.199
   acetyl-CoA + S-[2-carboxy-1-(1H-imidazol-4-yl)ethyl]-L-cysteine => CoA + H+ + N-acetyl-S-[2-carboxy-1-(1H-imidazol-4-yl)ethyl]-L-cysteine  (cytosol)
   Genes: ELOVL5 or ELOVL1 or ELOVL4 or ELOVL3 or ELOVL7 or ELOVL6 or ELOVL2
   Evidence: PMID 8898873, 11669511 Closed in the default model.

15. MAR05339, EC 3.5.1.-
   H2O + N-acetyl-S-[2-carboxy-1-(1H-imidazol-4-yl)ethyl]-L-cysteine => acetate + S-[2-carboxy-1-(1H-imidazol-4-yl)ethyl]-L-cysteine  (cytosol)
   Genes: SIRT2 or SIRT6 or ACER3 or SIRT1 or SIRT5 or OARD1 or ACY3 or MACROD1 or NAAA or SIRT3 or NTAQ1 or NTAN1 or MACROD2 or SIRT7
   Evidence: PMID 11669511, 8898873 Closed in the default model.